Purine metabolism in Clostridium difficile (strain R20291)
Subsystem of Path2Models BMID000000141894, a genome-scale metabolic model of Clostridium difficile (strain R20291). It holds 81 reactions and 104 genes.
The model assigns no subsystems; reactions are grouped by the KEGG pathway of their KEGG reaction, so a group may be only a fragment of its pathway. Arrows are two-way because the pipeline did not curate directions.

1. ATP:pyruvate 2-O-phosphotransferase, EC 2.7.1.40
   pyruvate + ATP <=> H(+) + ADP + phosphoenolpyruvate  (intracellular)
   Genes: CDR20291_3216 or CDR20291_0509 or MetaCyc_GJP4_3297_MONOMER
   KEGG R00200

2. GTP:pyruvate 2-O-phosphotransferase, EC 2.7.1.40
   H(+) + pyruvate + GTP <=> H(+) + GDP(2-) + phosphoenolpyruvate  (intracellular)
   Genes: CDR20291_3216
   KEGG R00430

3. 2'-Deoxyguanosine 5'-diphosphate:oxidized-thioredoxin 2'-oxidoreductase, EC 1.17.4.1
   thioredoxin + GDP(2-) <=> thioredoxin disulfide + H2O + dGDP  (intracellular)
   Genes: CDR20291_1101 or CDR20291_2829 or CDR20291_2830 or MetaCyc_GJP4_1181_MONOMER or MetaCyc_GJP4_2909_MONOMER or MetaCyc_GJP4_2910_MONOMER
   KEGG R02019

4. ATP:dGMP phosphotransferase, EC 2.7.4.12, 2.7.4.8
   dGDP + ADP <=> ATP + dGMP(2-)  (intracellular)
   Genes: CDR20291_2475
   KEGG R02090

5. dGTP:pyruvate 2-O-phosphotransferase, EC 2.7.1.40
   pyruvate + dGTP(3-) <=> H(+) + dGDP + phosphoenolpyruvate  (intracellular)
   Genes: CDR20291_3216
   KEGG R01858

6. ATP:dGDP phosphotransferase, EC 2.7.4.6
   H(+) + ATP + dGDP <=> dGTP(3-) + ADP  (intracellular)
   Genes: CDR20291_3216
   KEGG R01857

7. 2'-Deoxyguanosine 5'-triphosphate:oxydized-thioredoxin 2'-oxidoreductase, EC 1.17.4.2
   thioredoxin + GTP <=> thioredoxin disulfide + H2O + dGTP(3-)  (intracellular)
   Genes: CDR20291_0106
   KEGG R02020

8. Deoxyguanosine 5'-triphosphate:DNA deoxynucleotidyltransferase (DNA-directed), EC 2.7.7.7
   diphosphate(3-) + DNA <=> dGTP(3-) + DNA  (intracellular)
   Genes: CDR20291_0005 or CDR20291_0964 or CDR20291_1146 or CDR20291_2284 or CDR20291_2367 or CDR20291_3218 or CDR20291_3384
   KEGG R00376

9. Deoxyadenosine 5'-triphosphate:DNA deoxynucleotidyltransferase (DNA-directed), EC 2.7.7.7
   diphosphate(3-) + DNA <=> dATP + DNA  (intracellular)
   Genes: CDR20291_0005 or CDR20291_0964 or CDR20291_1146 or CDR20291_2284 or CDR20291_2367 or CDR20291_3218 or CDR20291_3384
   KEGG R00375

10. 2'-Deoxyadenosine 5'-triphosphate:oxydized-thioredoxin 2'-oxidoreductase, EC 1.17.4.2
   thioredoxin + ATP <=> thioredoxin disulfide + H2O + dATP  (intracellular)
   Genes: CDR20291_0106
   KEGG R02014

11. dATP:pyruvate 2-O-phosphotransferase, EC 2.7.1.40
   pyruvate + dATP <=> H(+) + dADP + phosphoenolpyruvate  (intracellular)
   Genes: CDR20291_3216
   KEGG R01138

12. 2'-Deoxyadenosine 5'-diphosphate:oxidized-thioredoxin 2'-oxidoreductase, EC 1.17.4.1
   thioredoxin + ADP <=> thioredoxin disulfide + H2O + dADP  (intracellular)
   Genes: CDR20291_1101 or CDR20291_2829 or CDR20291_2830 or MetaCyc_GJP4_2909_MONOMER or MetaCyc_GJP4_2910_MONOMER
   KEGG R02017

13. ATP:dAMP phosphotransferase, EC 2.7.4.11, 2.7.4.3
   dADP + ADP <=> ATP + dAMP  (intracellular)
   Genes: CDR20291_0088
   KEGG R01547

14. ATP:dADP phosphotransferase, EC 2.7.4.6
   ATP + dADP <=> dATP + ADP  (intracellular)
   Genes: CDR20291_3216
   KEGG R01137

15. IMP:L-aspartate ligase (GDP-forming), EC 6.3.4.4
   H(+) + IMP(2-) + L-aspartate(1-) + GTP <=> 2 H(+) + GDP(2-) + N(6)-(1,2-dicarboxylatoethyl)-AMP(4-) + phosphate  (intracellular)
   Genes: CDR20291_3514 or MetaCyc_GJP4_3606_MONOMER
   KEGG R01135

16. N6-(1,2-dicarboxyethyl)AMP AMP-lyase (fumarate-forming), EC 4.3.2.2
   AMP + fumarate(2-) <=> N(6)-(1,2-dicarboxylatoethyl)-AMP(4-)  (intracellular)
   Genes: CDR20291_1175 or MetaCyc_GJP4_1255_MONOMER
   KEGG R01083

17. ATP:GMP phosphotransferase, EC 2.7.4.8
   H(+) + GMP(3-) + ATP <=> GDP(2-) + ADP  (intracellular)
   Genes: CDR20291_2475 or MetaCyc_GJP4_2552_MONOMER
   KEGG R00332

18. polyribonucleotide:phosphate guanylyltransferase, EC 2.7.7.8
   A 3'-phosphopolynucleotide + phosphate <=> GDP(2-) + A 3'-phosphopolynucleotide  (intracellular)
   Genes: CDR20291_1159
   KEGG R00439

19. polyribonucleotide:phosphate adenylyltransferase, EC 2.7.7.8
   A 3'-phosphopolynucleotide + phosphate <=> A 3'-phosphopolynucleotide + ADP  (intracellular)
   Genes: CDR20291_1159
   KEGG R00437

20. ATP:polynucleotide adenylyltransferase, EC 2.7.7.19, 2.7.7.48, 2.7.7.6
   ATP + A 3'-phosphopolynucleotide <=> diphosphate(3-) + A 3'-phosphopolynucleotide  (intracellular)
   Genes: CDR20291_0060 or CDR20291_0061 or CDR20291_0096 or CDR20291_2474
   KEGG R00435

21. GTP:RNA guanylyltransferase (DNA-directed), EC 2.7.7.48, 2.7.7.6
   A 3'-phosphopolynucleotide + GTP <=> diphosphate(3-) + A 3'-phosphopolynucleotide  (intracellular)
   Genes: CDR20291_0060 or CDR20291_0061 or CDR20291_0096 or CDR20291_2474
   KEGG R00441

22. 5-phosphoribosylamine:diphosphate phospho-alpha-D-ribosyltransferase (glutamate-amidating), EC 2.4.2.14
   H2O + L-glutamine zwitterion + 5-phosphoribosyl diphosphate <=> diphosphate(3-) + 5-phosphonato-D-ribosylaminium(1-) + L-glutamate  (intracellular)
   Genes: CDR20291_0217 or MetaCyc_GJP4_288_MONOMER
   KEGG R01072

23. Xanthosine-5'-phosphate:L-glutamine amido-ligase (AMP-forming), EC 6.3.4.1, 6.3.5.2
   H2O + 5'-xanthylate(2-) + ATP + L-glutamine zwitterion <=> 2 H(+) + diphosphate(3-) + GMP(3-) + AMP + L-glutamate  (intracellular)
   Genes: CDR20291_0198 or MetaCyc_GJP4_269_MONOMER or MetaCyc_GJP4_1106_MONOMER or MetaCyc_GJP4_3012_MONOMER
   KEGG R01231

24. 5'-Phosphoribosylformylglycinamide:L-glutamine amido-ligase (ADP-forming), EC 6.3.5.3
   H2O + ATP + L-glutamine zwitterion + N(2)-formyl-N(1)-(5-phospho-D-ribosyl)glycinamide(2-) <=> H(+) + 2-(Formamido)-N1-(5-prime-phosphoribosyl)acetamidine + ADP + L-glutamate + phosphate  (intracellular)
   Genes: CDR20291_0222
   KEGG R04463

25. 2-(Formamido)-N1-(5-phosphoribosyl)acetamidine cyclo-ligase (ADP-forming), EC 6.3.3.1
   H(+) + ATP + 2-(Formamido)-N1-(5-prime-phosphoribosyl)acetamidine <=> H(+) + 5-amino-1-(5-phosphonato-D-ribosyl)imidazol-3-ium + ADP + phosphate  (intracellular)
   Genes: CDR20291_0218 or MetaCyc_GJP4_289_MONOMER
   KEGG R04208

26. 1-(5-phospho-D-ribosyl)-5-amino-4-imidazolecarboxylate carboxy-lyase, EC 4.1.1.21
   2 H(+) + 5-amino-1-(5-phosphonato-D-ribosyl)imidazole-4-carboxylate <=> CO(2) + 5-amino-1-(5-phosphonato-D-ribosyl)imidazol-3-ium  (intracellular)
   Genes: MetaCyc_GJP4_286_MONOMER
   KEGG R04209

27. 5-amino-1-(5-phospho-D-ribosyl)imidazole:carbon-dioxide ligase (ADP-forming), EC 6.3.4.18
   2 H(+) + 5-carboxylatoamino-1-(5-O-phosphonato-D-ribosyl)imidazole(3-) + ADP + phosphate <=> ATP + 5-amino-1-(5-phosphonato-D-ribosyl)imidazol-3-ium + bicarbonate  (intracellular)
   KEGG R07404

28. allantoate amidinohydrolase (decarboxylating), EC 3.5.3.9
   2 H(+) + H2O + allantoate <=> CO(2) + NH4(+) + (S)-2-ureidoglycine  (intracellular)
   Genes: CDR20291_1940
   KEGG R02423

29. ATP:carbamate phosphotransferase, EC 2.7.2.2
   2 H(+) + carbamoyl phosphate(2-) + ADP <=> CO(2) + NH4(+) + ATP  (intracellular)
   KEGG R00150

30. R04732, EC 4.1.1.-
   H(+) + CO(2) + 4-aminoimidazole <=> H(+) + 5-Amino-4-imidazole carboxylate  (intracellular)
   KEGG R04732

31. R04857, EC 3.5.3.-
   H(+) + H(+) + H2O + 4-ureido-5-imidazole carboxylate <=> CO(2) + NH4(+) + 5-Amino-4-imidazole carboxylate  (intracellular)
   KEGG R04857

32. Deoxyadenosine aminohydrolase, EC 3.5.4.17, 3.5.4.4
   H(+) + H2O + 2'-deoxyadenosine <=> NH4(+) + 2'-deoxyinosine  (intracellular)
   Genes: CDR20291_1641 or MetaCyc_GJP4_9_MONOMER or MetaCyc_GJP4_1722_MONOMER
   KEGG R02556

33. Deoxyinosine:orthophosphate ribosyltransferase, EC 2.4.2.1, 2.4.2.4
   hypoxanthine + 2-deoxy-alpha-D-ribose 1-phosphate(2-) <=> phosphate + 2'-deoxyinosine  (intracellular)
   Genes: CDR20291_1062
   KEGG R02748

34. Adenosine aminohydrolase, EC 3.5.4.4
   H(+) + H2O + adenosine <=> NH4(+) + inosine  (intracellular)
   Genes: CDR20291_1641 or MetaCyc_GJP4_9_MONOMER or MetaCyc_GJP4_1722_MONOMER
   KEGG R01560

35. inosine:phosphate alpha-D-ribosyltransferase, EC 2.4.2.1, 2.4.2.15, 2.4.2.44
   hypoxanthine + alpha-D-ribose 1-phosphate(2-) <=> inosine + phosphate  (intracellular)
   Genes: CDR20291_1062
   KEGG R01863

36. Inosine ribohydrolase, EC 3.2.2.1, 3.2.2.2, 3.2.2.8
   H2O + inosine <=> hypoxanthine + beta-D-ribose  (intracellular)
   Genes: CDR20291_1580
   KEGG R01770

37. Adenosine ribohydrolase, EC 3.2.2.1, 3.2.2.7, 3.2.2.8
   H2O + adenosine <=> adenine + beta-D-ribose  (intracellular)
   Genes: CDR20291_1580 or CDR20291_1062
   KEGG R01245

38. Guanosine ribohydrolase, EC 3.2.2.1, 3.2.2.2, 3.2.2.8
   H2O + guanosine <=> guanine + beta-D-ribose  (intracellular)
   Genes: CDR20291_1580
   KEGG R01677

39. Xanthosine ribohydrolase, EC 3.2.2.1
   H2O + xanthosine <=> 9H-xanthine + beta-D-ribose  (intracellular)
   Genes: CDR20291_1580
   KEGG R02143

40. Xanthosine:orthophosphate ribosyltransferase, EC 2.4.2.-, 2.4.2.1
   9H-xanthine + alpha-D-ribose 1-phosphate(2-) <=> xanthosine + phosphate  (intracellular)
   Genes: CDR20291_1062 or MetaCyc_GJP4_1142_MONOMER
   KEGG R02297

41. Xanthosine 5'-phosphate phosphohydrolase, EC 3.1.3.5
   H2O + 5'-xanthylate(2-) <=> xanthosine + phosphate  (intracellular)
   Genes: MetaCyc_GJP4_2501_MONOMER
   KEGG R02719

42. XMP:pyrophosphate phosphoribosyltransferase, EC 2.4.2.22, 2.4.2.8
   9H-xanthine + 5-phosphoribosyl diphosphate <=> diphosphate(3-) + 5'-xanthylate(2-)  (intracellular)
   Genes: CDR20291_2579 or CDR20291_3091 or CDR20291_2219 or MetaCyc_GJP4_2296_MONOMER
   KEGG R02142

43. AMP:diphosphate phospho-D-ribosyltransferase, EC 2.4.2.7, 2.4.2.8
   adenine + 5-phosphoribosyl diphosphate <=> diphosphate(3-) + AMP  (intracellular)
   Genes: CDR20291_2634 or MetaCyc_GJP4_2714_MONOMER
   KEGG R00190

44. Xanthosine-5'-phosphate:ammonia ligase (AMP-forming), EC 6.3.4.1, 6.3.5.2
   2 H(+) + diphosphate(3-) + GMP(3-) + AMP <=> NH4(+) + 5'-xanthylate(2-) + ATP  (intracellular)
   Genes: CDR20291_0198 or MetaCyc_GJP4_269_MONOMER
   KEGG R01230

45. Adenine aminohydrolase, EC 3.5.4.2
   H(+) + adenine + H2O <=> NH4(+) + hypoxanthine  (intracellular)
   Genes: CDR20291_1715 or MetaCyc_GJP4_1796_MONOMER
   KEGG R01244

46. IMP:diphosphate phospho-D-ribosyltransferase, EC 2.4.2.8
   hypoxanthine + 5-phosphoribosyl diphosphate <=> diphosphate(3-) + IMP(2-)  (intracellular)
   Genes: CDR20291_2579 or CDR20291_3091 or MetaCyc_GJP4_2296_MONOMER or MetaCyc_GJP4_3171_MONOMER
   KEGG R01132

47. IMP:NAD+ oxidoreductase, EC 1.1.1.205
   H(+) + NADH(2-) + 5'-xanthylate(2-) <=> IMP(2-) + H2O + NAD(+)  (intracellular)
   Genes: CDR20291_2224 or MetaCyc_GJP4_2301_MONOMER
   KEGG R01130

48. IMP 1,2-hydrolase (decyclizing), EC 2.1.2.3, 3.5.4.10
   IMP(2-) + H2O <=> 5-formamido-1-(5-phospho-D-ribosyl)imidazole-4-carboxamide(2-)  (intracellular)
   Genes: CDR20291_0220 or CDR20291_0771 or MetaCyc_GJP4_291_MONOMER
   KEGG R01127

49. 10-Formyltetrahydrofolate:5'-phosphoribosyl-5-amino-4-imidazolecarboxamide formyltransferase, EC 2.1.2.3
   10-formyltetrahydrofolate(2-) + 5-amino-1-(5-phospho-D-ribosyl)imidazole-4-carboxamide(2-) <=> 5-formamido-1-(5-phospho-D-ribosyl)imidazole-4-carboxamide(2-) + (6S)-5,6,7,8-tetrahydrofolate  (intracellular)
   Genes: CDR20291_0220 or CDR20291_0771 or CDR20291_0219 or CDR20291_0645 or MetaCyc_GJP4_291_MONOMER or MetaCyc_GJP4_846_MONOMER
   KEGG R04560

50. 5-formaminoimidazole-4-carboxamide-1-beta-D-ribofuranosyl 5'-monophosphate synthetase, EC 6.3.4.-
   ATP + 5-amino-1-(5-phospho-D-ribosyl)imidazole-4-carboxamide(2-) + formate <=> 5-formamido-1-(5-phospho-D-ribosyl)imidazole-4-carboxamide(2-) + ADP + phosphate  (intracellular)
   Genes: CDR20291_0220 or CDR20291_0771
   KEGG R06975

51. 10-Formyltetrahydrofolate:5'-phosphoribosylglycinamide formyltransferase, EC 2.1.2.2
   H(+) + N(2)-formyl-N(1)-(5-phospho-D-ribosyl)glycinamide(2-) + (6S)-5,6,7,8-tetrahydrofolate <=> 10-formyltetrahydrofolate(2-) + N(1)-(5-phospho-D-ribosyl)glycinamide(1-)  (intracellular)
   Genes: CDR20291_0219 or CDR20291_0220 or CDR20291_0645 or CDR20291_0771 or MetaCyc_GJP4_290_MONOMER
   KEGG R04325

52. 5-Phospho-D-ribosylamine:glycine ligase (ADP-forming), EC 6.3.4.13
   H(+) + N(1)-(5-phospho-D-ribosyl)glycinamide(1-) + ADP + phosphate <=> glycine + ATP + 5-phosphonato-D-ribosylaminium(1-)  (intracellular)
   Genes: CDR20291_0221 or MetaCyc_GJP4_292_MONOMER
   KEGG R04144

53. 5-Formiminotetrahydrofolate:glycine N-formiminotransferase, EC 2.1.2.4
   glycine + 5-formimidoyltetrahydrofolate(2-) <=> N-formimidoylglycine zwitterion + (6S)-5,6,7,8-tetrahydrofolate  (intracellular)
   KEGG R02729

54. 5'-Inosinate phosphoribohydrolase, EC 3.2.2.12
   hypoxanthine + D-ribose 5-phosphate <=> IMP(2-) + H2O  (intracellular)
   Genes: CDR20291_2579 or CDR20291_3091
   KEGG R01128

55. Inosine 5'-monophosphate phosphohydrolase, EC 3.1.3.1, 3.1.3.31, 3.1.3.5
   inosine + phosphate <=> IMP(2-) + H2O  (intracellular)
   Genes: MetaCyc_GJP4_2501_MONOMER
   KEGG R01126

56. hypoxanthine:NAD+ oxidoreductase, EC 1.1.1.204, 1.17.1.4
   H2O + hypoxanthine + NAD(+) <=> H(+) + NADH(2-) + 9H-xanthine  (intracellular)
   Genes: MetaCyc_GJP4_2072_MONOMER
   KEGG R01768

57. Guanine aminohydrolase, EC 3.5.4.3
   H(+) + H2O + guanine <=> NH4(+) + 9H-xanthine  (intracellular)
   Genes: CDR20291_1560 or MetaCyc_GJP4_1641_MONOMER
   KEGG R01676

58. R02141, EC 3.5.2.-
   H(+) + 4-ureido-5-imidazole carboxylate <=> 9H-xanthine + H2O  (intracellular)
   KEGG R02141

59. GMP:diphosphate 5-phospho-alpha-D-ribosyltransferase, EC 2.4.2.22, 2.4.2.7, 2.4.2.8
   guanine + 5-phosphoribosyl diphosphate <=> diphosphate(3-) + GMP(3-)  (intracellular)
   Genes: CDR20291_2579 or CDR20291_3091 or CDR20291_2219 or CDR20291_2634 or MetaCyc_GJP4_2296_MONOMER or MetaCyc_GJP4_3171_MONOMER
   KEGG R01229

60. Guanosine 5'-monophosphate phosphohydrolase, EC 3.1.3.1, 3.1.3.2, 3.1.3.25, 3.1.3.31, 3.1.3.5, 3.1.3.6, 3.6.1.11
   guanosine + phosphate <=> GMP(3-) + H2O  (intracellular)
   Genes: MetaCyc_GJP4_2501_MONOMER
   KEGG R01227

61. 1-(5'-Phosphoribosyl)-5-amino-4-imidazolecarboxamide:pyrophosphate phosphoribosyltransferase, EC 2.4.2.7
   5-phosphoribosyl diphosphate + 5-amino-4-imidazolecarboxyamide <=> diphosphate(3-) + 5-amino-1-(5-phospho-D-ribosyl)imidazole-4-carboxamide(2-)  (intracellular)
   Genes: CDR20291_2634
   KEGG R04378

62. 1-(5'-Phosphoribosyl)-5-amino-4-(N-succinocarboxamide)-imidazole AMP-lyase, EC 4.3.2.2
   (2S)-2-[5-amino-1-(5-O-phosphonato-beta-D-ribosyl)imidazole-4-carboxamido]succinate <=> 5-amino-1-(5-phospho-D-ribosyl)imidazole-4-carboxamide(2-) + fumarate(2-)  (intracellular)
   Genes: CDR20291_1175 or MetaCyc_GJP4_1255_MONOMER
   KEGG R04559

63. ATP:sulfate adenylyltransferase, EC 2.7.7.4
   H(+) + ATP + sulfate <=> diphosphate(3-) + adenosine 5'-phosphosulfate  (intracellular)
   KEGG R00529

64. guanosine-3',5'-bis(diphosphate) 3'-diphosphohydrolase, EC 3.1.7.2
   H(+) + guanosine 3',5'-bis(diphosphate) + H2O <=> diphosphate(3-) + GDP(2-)  (intracellular)
   KEGG R00336

65. ATP:GDP phosphotransferase, EC 2.7.4.6, 2.7.4.8
   H(+) + GTP + ADP <=> ATP + GDP(2-)  (intracellular)
   Genes: CDR20291_3216
   KEGG R00330

66. GTP phosphohydrolase, EC 3.6.1.15, 3.6.1.3, 3.6.1.5, 3.6.5.-, 3.6.5.1, 3.6.5.2, 3.6.5.3, 3.6.5.4, 3.6.5.5, 3.6.5.6, 3.6.5.n1
   H(+) + H2O + GTP <=> H(+) + GDP(2-) + phosphate  (intracellular)
   Genes: MetaCyc_GJP4_1178_MONOMER or MetaCyc_GJP4_3293_MONOMER
   KEGG R00335

67. Deoxyguanosine:orthophosphate ribosyltransferase, EC 2.4.2.1, 2.4.2.4
   guanine + 2-deoxy-alpha-D-ribose 1-phosphate(2-) <=> 2'-deoxyguanosine + phosphate  (intracellular)
   Genes: CDR20291_1062
   KEGG R01969

68. guanosine:phosphate alpha-D-ribosyltransferase, EC 2.4.2.1, 2.4.2.15
   guanine + alpha-D-ribose 1-phosphate(2-) <=> guanosine + phosphate  (intracellular)
   Genes: CDR20291_1062
   KEGG R02147

69. Adenosine:phosphate alpha-D-ribosyltransferase, EC 2.4.2.1, 2.4.2.28
   adenosine + phosphate <=> adenine + alpha-D-ribose 1-phosphate(2-)  (intracellular)
   Genes: CDR20291_1062 or CDR20291_1580 or MetaCyc_GJP4_1142_MONOMER
   KEGG R01561

70. Deoxyadenosine:orthophosphate ribosyltransferase, EC 2.4.2.1, 2.4.2.4
   adenine + 2-deoxy-alpha-D-ribose 1-phosphate(2-) <=> 2'-deoxyadenosine + phosphate  (intracellular)
   Genes: CDR20291_1062 or MetaCyc_GJP4_1142_MONOMER
   KEGG R02557

71. D-Ribose 1,5-phosphomutase, EC 5.4.2.2, 5.4.2.7
   alpha-D-ribose 1-phosphate(2-) <=> D-ribose 5-phosphate  (intracellular)
   Genes: CDR20291_1061 or CDR20291_1474 or CDR20291_2668 or MetaCyc_GJP4_1141_MONOMER
   KEGG R01057

72. ATP:D-ribose-5-phosphate diphosphotransferase, EC 2.7.6.1
   H(+) + AMP + 5-phosphoribosyl diphosphate <=> ATP + D-ribose 5-phosphate  (intracellular)
   Genes: CDR20291_3351 or MetaCyc_GJP4_3435_MONOMER
   KEGG R01049

73. ADP-ribose ribophosphohydrolase, EC 3.6.1.-, 3.6.1.13, 3.6.1.21, 3.6.1.53
   H2O + ADP-D-ribose <=> 2 H(+) + AMP + D-ribose 5-phosphate  (intracellular)
   Genes: CDR20291_1058 or CDR20291_1660 or MetaCyc_GJP4_1138_MONOMER
   KEGG R01054

74. 1-(5-Phosphoribosyl)-5-amino-4-carboxyimidazole:L-aspartate ligase (ADP-forming), EC 6.3.2.6
   H(+) + (2S)-2-[5-amino-1-(5-O-phosphonato-beta-D-ribosyl)imidazole-4-carboxamido]succinate + ADP + phosphate <=> ATP + L-aspartate(1-) + 5-amino-1-(5-phosphonato-D-ribosyl)imidazole-4-carboxylate  (intracellular)
   Genes: CDR20291_0216 or CDR20291_0432 or MetaCyc_GJP4_287_MONOMER or MetaCyc_GJP4_506_MONOMER
   KEGG R04591

75. 5-carboxyamino-1-(5-phospho-D-ribosyl)imidazole carboxymutase, EC 5.4.99.18
   5-amino-1-(5-phosphonato-D-ribosyl)imidazole-4-carboxylate <=> 5-carboxylatoamino-1-(5-O-phosphonato-D-ribosyl)imidazole(3-)  (intracellular)
   Genes: CDR20291_0215
   KEGG R07405

76. ATP:AMP phosphotransferase, EC 2.7.4.3
   AMP + ATP <=> 2 ADP  (intracellular)
   Genes: CDR20291_0088 or MetaCyc_GJP4_140_MONOMER
   KEGG R00127

77. guanosine 3'-diphosphate 5'-triphosphate 5'-phosphohydrolase, EC 3.6.1.11, 3.6.1.40
   2 H(+) + guanosine 3',5'-bis(diphosphate) + phosphate <=> H(+) + guanosine 3'-diphosphate 5'-triphosphate + H2O  (intracellular)
   Genes: CDR20291_3328
   KEGG R03409

78. ATP:GTP 3'-diphosphotransferase, EC 2.7.6.5
   H(+) + AMP + guanosine 3'-diphosphate 5'-triphosphate <=> ATP + GTP  (intracellular)
   Genes: CDR20291_0350 or CDR20291_2633 or MetaCyc_GJP4_2713_MONOMER
   KEGG R00429

79. ATP phosphohydrolase, EC 3.6.3.6
   H2O + ATP <=> H(+) + ADP + phosphate  (intracellular)
   Genes: CDR20291_2787 or CDR20291_2788 or CDR20291_2789 or CDR20291_2790 or CDR20291_2791 or CDR20291_2792 or CDR20291_2793 or CDR20291_2794 or CDR20291_2795 or MetaCyc_GJP4_219_MONOMER or MetaCyc_GJP4_2227_MONOMER or MetaCyc_GJP4_3484_MONOMER or MetaCyc_GJP4_3527_MONOMER
   KEGG R00086

80. ATP:ADP phosphatransferase, EC 2.4.2.12, 2.7.4.6, 3.6.4.10
   ATP + ADP <=> ATP + ADP  (intracellular)
   Genes: CDR20291_3216
   KEGG R00124

81. Adenosine 5'-monophosphate phosphohydrolase, EC 3.1.3.1, 3.1.3.2, 3.1.3.31, 3.1.3.5, 3.1.3.6, 3.6.1.11, 3.6.1.5, 3.6.1.9
   adenosine + phosphate <=> AMP + H2O  (intracellular)
   Genes: MetaCyc_GJP4_2501_MONOMER
   KEGG R00183

Genes: CDR20291_3216, CDR20291_0509, MetaCyc_GJP4_3297_MONOMER, CDR20291_3351, MetaCyc_GJP4_3435_MONOMER, CDR20291_1061, CDR20291_1474, CDR20291_2668, MetaCyc_GJP4_1141_MONOMER, CDR20291_1101, CDR20291_2829, CDR20291_2830, MetaCyc_GJP4_1181_MONOMER, MetaCyc_GJP4_2909_MONOMER, MetaCyc_GJP4_2910_MONOMER, CDR20291_1940, CDR20291_0217, MetaCyc_GJP4_288_MONOMER, CDR20291_0221, MetaCyc_GJP4_292_MONOMER, CDR20291_0219, CDR20291_0220, CDR20291_0645, CDR20291_0771, MetaCyc_GJP4_290_MONOMER, CDR20291_0218, MetaCyc_GJP4_289_MONOMER, MetaCyc_GJP4_291_MONOMER, MetaCyc_GJP4_846_MONOMER, CDR20291_1175, MetaCyc_GJP4_1255_MONOMER, CDR20291_0216, CDR20291_0432, MetaCyc_GJP4_287_MONOMER, MetaCyc_GJP4_506_MONOMER, CDR20291_1159, CDR20291_0060, CDR20291_0061, CDR20291_0096, CDR20291_2474, CDR20291_0106, CDR20291_0005, CDR20291_0964, CDR20291_1146, CDR20291_2284, CDR20291_2367, CDR20291_3218, CDR20291_3384, CDR20291_0088, MetaCyc_GJP4_140_MONOMER, CDR20291_3514, MetaCyc_GJP4_3606_MONOMER, CDR20291_2634, MetaCyc_GJP4_2714_MONOMER, CDR20291_1641, MetaCyc_GJP4_9_MONOMER, MetaCyc_GJP4_1722_MONOMER, CDR20291_1062, MetaCyc_GJP4_1142_MONOMER, CDR20291_1580, CDR20291_1715, MetaCyc_GJP4_1796_MONOMER, CDR20291_2224, MetaCyc_GJP4_2301_MONOMER, CDR20291_0198, MetaCyc_GJP4_269_MONOMER, MetaCyc_GJP4_1106_MONOMER, MetaCyc_GJP4_3012_MONOMER, CDR20291_2579, CDR20291_3091, MetaCyc_GJP4_2296_MONOMER, MetaCyc_GJP4_3171_MONOMER, CDR20291_2219, CDR20291_2475, MetaCyc_GJP4_2552_MONOMER, CDR20291_1560, MetaCyc_GJP4_1641_MONOMER, CDR20291_3328, CDR20291_0350, CDR20291_2633, MetaCyc_GJP4_2713_MONOMER, CDR20291_0222, CDR20291_1058, CDR20291_1660, MetaCyc_GJP4_1138_MONOMER, CDR20291_0215, CDR20291_2787, CDR20291_2788, CDR20291_2789, CDR20291_2790, CDR20291_2791, CDR20291_2792, CDR20291_2793, CDR20291_2794, CDR20291_2795, MetaCyc_GJP4_219_MONOMER, MetaCyc_GJP4_2227_MONOMER, MetaCyc_GJP4_3484_MONOMER, MetaCyc_GJP4_3527_MONOMER, MetaCyc_GJP4_286_MONOMER, MetaCyc_GJP4_2072_MONOMER, MetaCyc_GJP4_2501_MONOMER, MetaCyc_GJP4_1178_MONOMER, MetaCyc_GJP4_3293_MONOMER